One subsystem of iECB_1328 (pascalaldo/bigg_models_data), a genome-scale metabolic model of an organism or community that the file does not name: 9 reactions and 10 genes.
The model file names no subsystems; reactions are grouped by the subsystem or pathway that their identifiers have in BiGG, VMH, KEGG or MetaCyc, so a group may be only a fragment of its pathway.

- Glycolaldehyde + H2O + Nicotinamide adenine dinucleotide => Glycolate + 2 H+ + Nicotinamide adenine dinucleotide - reduced in the cytosol. Glycolaldehyde dehydrogenase (EC 1.2.1.21), encoded by ECB_01370.
- 5-Formyltetrahydrofolate + H+ => H2O + 5,10-Methenyltetrahydrofolate in the cytosol. Aminomethyltransferase (EC 2.1.2.10), encoded by ECB_02743.
- H2O + 5,10-Methenyltetrahydrofolate <=> 10-Formyltetrahydrofolate + H+ in the cytosol. methenyltetrahydrofolate cyclohydrolase (EC 1.5.1.15, 3.5.4.9), encoded by ECB_00479.
- 10-Formyltetrahydrofolate + H2O => Formate + H+ + 5,6,7,8-Tetrahydrofolate in the cytosol. formyltetrahydrofolate deformylase (EC 3.5.1.10), encoded by ECB_01208.
- ATP + Formate + 5,6,7,8-Tetrahydrofolate => 10-Formyltetrahydrofolate + ADP + Phosphate in the cytosol. formate-tetrahydrofolate ligase (EC 6.3.4.3), no gene assigned.
- Glycine + Nicotinamide adenine dinucleotide + 5,6,7,8-Tetrahydrofolate => CO2 + 5,10-Methylenetetrahydrofolate + Nicotinamide adenine dinucleotide - reduced + Ammonium in the cytosol. Glycine Cleavage System (EC 1.4.4.2, 1.8.1.4, 2.1.2.10), encoded by ECB_02736 and ECB_02735 and ECB_02737 and ECB_00115.
- 5,10-Methylenetetrahydrofolate + Nicotinamide adenine dinucleotide phosphate <=> 5,10-Methenyltetrahydrofolate + Nicotinamide adenine dinucleotide phosphate - reduced in the cytosol. methylenetetrahydrofolate dehydrogenase (NADP) (EC 1.5.1.5), encoded by ECB_00479.
- H2O + 5,10-Methenyltetrahydrofolate => 5-Formyltetrahydrofolate + H+ in the cytosol. Tetrahydrofolate aminomethyltransferase (EC 2.1.2.10), encoded by ECB_02443.
- 2 H+ + 5,10-Methylenetetrahydrofolate + Nicotinamide adenine dinucleotide - reduced => 5-Methyltetrahydrofolate + Nicotinamide adenine dinucleotide in the cytosol. 5,10-methylenetetrahydrofolate reductase (NADH) (EC 1.5.1.20), encoded by ECB_03827.

Genes: ECB_02743, ECB_01208, ECB_01370, ECB_02736, ECB_02735, ECB_02737, ECB_00115, ECB_00479, ECB_03827, ECB_02443

Subsystem: Folate Metabolism